Path2Models BMID000000142045: Starch and sucrose metabolism
Organism: Acidaminococcus intestini (strain RyC-MR95)
6 reactions and 5 genes.
The model assigns no subsystems; reactions are grouped by the KEGG pathway of their KEGG reaction, so a group may be only a fragment of its pathway. Arrows are two-way because the pipeline did not curate directions.

1. alpha-D-Glucose 6-phosphate ketol-isomerase, EC 5.3.1.9
   beta-D-fructofuranose 6-phosphate(2-) <=> alpha-D-glucose 6-phosphate(2-)  (intracellular)
   Genes: Acin_2080

2. UTP:alpha-D-glucose-1-phosphate uridylyltransferase, EC 2.7.7.9
   H(+) + diphosphate(3-) + UDP-D-glucose(2-) <=> H(+) + UTP (3-) + alpha-D-glucose 1-phosphate(2-)  (intracellular)
   Genes: Acin_0485

3. UDP-glucose:NAD+ 6-oxidoreductase, EC 1.1.1.22
   H2O + UDP-D-glucose(2-) + 2 NAD(+) <=> 3 H(+) + 2 NADH(2-) + UDP-alpha-D-glucuronate(3-)  (intracellular)
   Genes: Acin_0486

4. UDP-glucuronate 4-epimerase, EC 5.1.3.6
   UDP-alpha-D-galacturonate <=> UDP-alpha-D-glucuronate(3-)  (intracellular)
   Genes: Acin_0072

5. R02780, EC 2.7.1.69
   2 H(+) + alpha,alpha-trehalose 6-phosphate(2-) + Protein histidine <=> alpha,alpha-trehalose + Protein N(pi)-phospho-L-histidine  (intracellular)
   Genes: Acin_0384

6. Protein-N(pai)-phosphohistidine:sugar N(pai)-phosphotransferase, EC 2.7.1.69
   2 H(+) + maltose 6'-phosphate(2-) + Protein histidine <=> maltose + Protein N(pi)-phospho-L-histidine  (intracellular)
   Genes: Acin_0384

Genes: Acin_2080, Acin_0485, Acin_0486, Acin_0072, Acin_0384